Carbon fixation pathways in prokaryotes in Renibacterium salmoninarum (strain ATCC 33209 / DSM 20767 / JCM 11484 / NBRC 15589 / NCIMB 2235)
Subsystem of Path2Models BMID000000142039, a genome-scale metabolic model of Renibacterium salmoninarum (strain ATCC 33209 / DSM 20767 / JCM 11484 / NBRC 15589 / NCIMB 2235). It holds 29 reactions and 78 genes.
The model assigns no subsystems; reactions are grouped by the KEGG pathway of their KEGG reaction, so a group may be only a fragment of its pathway. Arrows are two-way because the pipeline did not curate directions.

- ADP + phosphate + succinyl-CoA(5-) ⇌ CoA + succinate(2-) + ATP in the intracellular. Succinate:CoA ligase (ADP-forming) (EC 6.2.1.4, 6.2.1.5), encoded by RSal33209_0352 or RSal33209_0353.
- H(+) + succinate(2-) + FAD ⇌ H(+) + FADH2 + fumarate(2-) in the intracellular. Succinate:(acceptor) oxidoreductase (EC 1.3.5.1, 1.3.99.1), encoded by RSal33209_0300 or RSal33209_0301 or RSal33209_0302 or RSal33209_0303 or RSal33209_2626 or RSal33209_2627.
- H2O + fumarate(2-) ⇌ (S)-malate in the intracellular. (S)-malate hydro-lyase (fumarate-forming) (EC 4.2.1.2), encoded by RSal33209_3032 or MetaCyc_GHX1_3032_MONOMER.
- succinyl-CoA(5-) + (S)-malate ⇌ (S)-malyl-CoA + succinate(2-) in the intracellular. succinyl-CoA:malate CoA-transferase (EC 2.8.3.-), encoded by RSal33209_0352 or RSal33209_0353.
- H(+) + NADH(2-) + oxaloacetate ⇌ NAD(+) + (S)-malate in the intracellular. (S)-malate:NAD+ oxidoreductase (EC 1.1.1.299, 1.1.1.37, 1.1.1.38), no gene assigned.
- H(+) + NADH(2-) + acetoacetyl-CoA(4-) ⇌ (S)-3-hydroxybutanoyl-CoA(4-) + NAD(+) in the intracellular. (S)-3-Hydroxybutanoyl-CoA:NAD+ oxidoreductase (EC 1.1.1.157, 1.1.1.211, 1.1.1.35), encoded by RSal33209_3440 or RSal33209_1555 or RSal33209_2688.
- H2O + crotonoyl-CoA(4-) ⇌ (S)-3-hydroxybutanoyl-CoA(4-) in the intracellular. (S)-3-Hydroxybutanoyl-CoA hydro-lyase (EC 4.2.1.-, 4.2.1.116, 4.2.1.17, 4.2.1.55), encoded by RSal33209_0181 or RSal33209_1848 or RSal33209_1850 or RSal33209_3440 or MetaCyc_GHX1_2382_MONOMER.
- H(+) + NADH(2-) + (6R)-5,10-methylenetetrahydrofolate ⇌ 5-methyltetrahydrofolate(2-) + NAD(+) in the intracellular. 5-methyltetrahydrofolate:NAD+ oxidoreductase (EC 1.5.1.20), encoded by RSal33209_3453 or MetaCyc_GHX1_3453_MONOMER.
- H2O + cis-aconitate(3-) ⇌ isocitrate(3-) in the intracellular. isocitrate hydro-lyase (cis-aconitate-forming) (EC 4.2.1.3), encoded by RSal33209_2393.
- CO(2) + 2-oxoglutarate + NADPH ⇌ NADP(+) + isocitrate(3-) in the intracellular. Isocitrate:NADP+ oxidoreductase (decarboxylating) (EC 1.1.1.42), encoded by RSal33209_0245.
- H(+) + malonyl-CoA(5-) + NADPH ⇌ CoA + 3-oxopropanoate + NADP(+) in the intracellular. 3-oxopropanoate:NADP+ oxidoreductase (CoA-malonylating) (EC 1.2.1.-, 1.2.1.18, 1.2.1.75), encoded by RSal33209_1803 or RSal33209_1851.
- (6R)-5,10-methylenetetrahydrofolate + NADP(+) ⇌ (6R)-5,10-methenyltetrahydrofolate + NADPH in the intracellular. 5,10-methylenetetrahydrofolate:NADP+ oxidoreductase (EC 1.5.1.5), encoded by RSal33209_0272 or MetaCyc_GHX1_272_MONOMER.
- H2O + (6R)-5,10-methenyltetrahydrofolate ⇌ H(+) + 10-formyltetrahydrofolate(2-) in the intracellular. 5,10-Methenyltetrahydrofolate 5-hydrolase (decyclizing) (EC 3.5.4.9, 6.3.4.3), encoded by RSal33209_0272 or MetaCyc_GHX1_272_MONOMER.
- ATP + formate + (6S)-5,6,7,8-tetrahydrofolate ⇌ 10-formyltetrahydrofolate(2-) + ADP + phosphate in the intracellular. Formate:tetrahydrofolate ligase (ADP-forming) (EC 3.5.4.9, 6.3.4.3), encoded by RSal33209_1710 or RSal33209_0228 or RSal33209_0241 or MetaCyc_GHX1_1710_MONOMER.
- formate + NADP(+) ⇌ CO(2) + NADPH in the intracellular. formate:NADP+ oxidoreductase (EC 1.2.1.2, 1.2.1.43), encoded by RSal33209_0507 or RSal33209_0510 or MetaCyc_GHX1_510_MONOMER or MetaCyc_GHX1_511_MONOMER.
- H(+) + CO(2) + reduced ferredoxin + acetyl-CoA(4-) ⇌ CoA + oxidized ferredoxin + pyruvate in the intracellular. pyruvate:ferredoxin 2-oxidoreductase (CoA-acetylating) (EC 1.2.7.-, 1.2.7.1), encoded by RSal33209_0039 or RSal33209_0546 or RSal33209_0547 or RSal33209_0548 or RSal33209_0568 or RSal33209_0569 or RSal33209_0570 or RSal33209_1106 or RSal33209_1510 or RSal33209_1511 or RSal33209_1512 or RSal33209_2431 or RSal33209_2651 or RSal33209_2652 or RSal33209_2653 or RSal33209_2963.
- 2 H(+) + CO(2) + 2 reduced ferredoxin + succinyl-CoA(5-) ⇌ CoA + 2 oxidized ferredoxin + 2-oxoglutarate in the intracellular. 2-oxoglutarate:ferredoxin oxidoreductase (decarboxylating) (EC 1.2.7.3), encoded by RSal33209_0039 or RSal33209_1391 or RSal33209_2431 or RSal33209_2433 or RSal33209_2963.
- pyruvate + ATP + bicarbonate ⇌ H(+) + oxaloacetate + ADP + phosphate in the intracellular. Pyruvate:carbon-dioxide ligase (ADP-forming) (EC 6.4.1.1), encoded by RSal33209_2522 or MetaCyc_GHX1_2522_MONOMER.
- CoA + citrate + ATP ⇌ acetyl-CoA(4-) + oxaloacetate + ADP + phosphate in the intracellular. acetyl-CoA:oxaloacetate C-acetyltransferase [(pro-S)-carboxymethyl-forming, ADP-phosphorylating] (EC 2.3.3.8, 4.1.3.6), encoded by RSal33209_1176 or RSal33209_2898 or RSal33209_2901 or RSal33209_0556 or RSal33209_0935.
- diphosphate(3-) + AMP + acetyl-CoA(4-) ⇌ CoA + acetate + ATP in the intracellular. Acetate:CoA ligase (AMP-forming) (EC 6.2.1.1), encoded by RSal33209_1846 or RSal33209_2768 or MetaCyc_GHX1_1845_MONOMER or MetaCyc_GHX1_1846_MONOMER or MetaCyc_GHX1_2765_MONOMER or MetaCyc_GHX1_2766_MONOMER or MetaCyc_GHX1_2767_MONOMER or MetaCyc_GHX1_2768_MONOMER.
- acetyl phosphate(2-) + ADP ⇌ acetate + ATP in the intracellular. ATP:acetate phosphotransferase (EC 2.7.2.1, 2.7.2.15), encoded by RSal33209_2670 or MetaCyc_GHX1_2670_MONOMER.
- CoA + acetoacetyl-CoA(4-) ⇌ 2 acetyl-CoA(4-) in the intracellular. Acetyl-CoA:acetyl-CoA C-acetyltransferase (EC 2.3.1.16, 2.3.1.9), encoded by RSal33209_2072 or RSal33209_2109 or RSal33209_2196 or RSal33209_3441.
- H(+) + malonyl-CoA(5-) + ADP + phosphate ⇌ acetyl-CoA(4-) + ATP + bicarbonate in the intracellular. Acetyl-CoA:carbon-dioxide ligase (ADP-forming) (EC 6.4.1.2), encoded by RSal33209_0551 or RSal33209_2957.
- H(+) + (S)-methylmalonyl-CoA(5-) + ADP + phosphate ⇌ ATP + bicarbonate + propionyl-CoA(4-) in the intracellular. Propanoyl-CoA:carbon-dioxide ligase (ADP-forming) (EC 6.4.1.3), encoded by RSal33209_2951.
- CoA + acetyl phosphate(2-) ⇌ acetyl-CoA(4-) + phosphate in the intracellular. acetyl-CoA:phosphate acetyltransferase (EC 2.3.1.8), no gene assigned.
- H(+) + oxaloacetate + phosphate ⇌ CO(2) + H2O + phosphoenolpyruvate in the intracellular. phosphate:oxaloacetate carboxy-lyase (adding phosphate;phosphoenolpyruvate-forming) (EC 4.1.1.31), encoded by RSal33209_0029.
- H2O + pyruvate + ATP ⇌ 2 H(+) + AMP + phosphoenolpyruvate + phosphate in the intracellular. ATP:pyruvate,water phosphotransferase (EC 2.7.9.2), encoded by RSal33209_2327.
- H2O + cis-aconitate(3-) ⇌ citrate in the intracellular. citrate hydro-lyase (cis-aconitate-forming) (EC 4.2.1.3, 4.2.1.4), encoded by RSal33209_2393 or MetaCyc_GHX1_2393_MONOMER.
- H2O + acryloyl-CoA(4-) ⇌ 3-hydroxypropanoyl-CoA(4-) in the intracellular. 3-Hydroxypropionyl-CoA hydro-lyase (EC 4.2.1.116, 4.2.1.17), encoded by RSal33209_0181 or RSal33209_1848 or RSal33209_1850 or RSal33209_3440.